Streptomycin biosynthesis - Brucella canis SVA13
KEGG pathway bcas00521
Organism: Brucella canis SVA13 (Prokaryotes > Bacteria > Alphaproteobacteria > Brucella)
Genes are placed on KEGG's reference pathway by orthology. The organism may not use every step.
Class: Metabolism > Biosynthesis of other secondary metabolites

[Reactions]
* dTDP-glucose => dTDP-4-oxo-6-deoxy-D-glucose. dTDP-glucose <=> dTDP-4-oxo-6-deoxy-D-glucose + H2O (R06513, EC 4.2.1.46). Catalysed by dTDP-glucose 4,6-dehydratase: DA85_14555.
* dTDP-4-oxo-6-deoxy-D-glucose <=> dTDP-4-dehydro-beta-L-rhamnose (R06514, EC 5.1.3.13). Catalysed by dTDP-4-dehydrorhamnose 3,5-epimerase: DA85_12585.
* D-Glucose 1-phosphate <=> D-Glucose 6-phosphate (R08639, EC 5.4.2.2). Catalysed by phosphoglucomutase: DA85_00285.
* 1D-myo-Inositol 3-phosphate => myo-Inositol. 1D-myo-Inositol 3-phosphate + H2O <=> myo-Inositol + Orthophosphate (R01187, EC 3.1.3.25). Catalysed by myo-inositol-1(or 4)-monophosphatase: DA85_13905, DA85_08235, DA85_11515.
* myo-Inositol => 2,4,6/3,5-Pentahydroxycyclohexanone. myo-Inositol + NAD+ <=> 2,4,6/3,5-Pentahydroxycyclohexanone + NADH + H+ (R01183, EC 1.1.1.18). Catalysed by myo-inositol 2-dehydrogenase / D-chiro-inositol 1-dehydrogenase: DA85_13875.
* D-Glucose => D-Glucose 6-phosphate. ATP + D-Glucose <=> ADP + D-Glucose 6-phosphate (R00299, EC 2.7.1.2). Catalysed by glucokinase: DA85_15515.
